Pyrimidine metabolism in an organism or community that the file does not name
Subsystem of Enterococcus_faeciumNCTC7171_GCF_900447735.1_genome.RAST.mdl (ModelSEED/MicrobiomeNotebooks), a genome-scale metabolic model of an organism or community that the file does not name. It holds 17 reactions.
The model file names no subsystems; reactions are grouped by the subsystem or pathway that their identifiers have in BiGG, VMH, KEGG or MetaCyc, so a group may be only a fragment of its pathway.

reaction | equation | compartment | EC | gene rule | PMID
Carbamoyl-phosphate:L-aspartate carbamoyltransferase | L-Aspartate + Carbamoylphosphate → N-Carbamoyl-L-aspartate + Phosphate + H+ | cytosol_0 | 2.1.3.2 | - | -
(S)-Dihydroorotate amidohydrolase | H+ + N-Carbamoyl-L-aspartate → S-Dihydroorotate + H2O | cytosol_0 | 3.5.2.3 | - | -
Fumarate dependent DHORD | S-Dihydroorotate + Fumarate → Succinate + Orotate | cytosol_0 | 1.3.98.1 | - | -
Orotidine-5'-phosphate:diphosphate phospho-alpha-D-ribosyl-transferase | Orotate + PRPP → Orotidylic acid + H+ + PPi | cytosol_0 | 2.4.2.10 | - | -
orotidine-5'-phosphate carboxy-lyase (UMP-forming) | H+ + Orotidylic acid → UMP + CO2 | cytosol_0 | 4.1.1.23 | - | -
ATP:UMP phosphotransferase | H+ + UMP + ATP → UDP + ADP | cytosol_0 | 2.7.4.14, 2.7.4.22, 2.7.4.4 | - | -
ATP:UDP phosphotransferase | ATP + UDP → UTP + ADP | cytosol_0 | 2.7.4.6 | - | -
UTP:ammonia ligase(ADP-forming) | NH3 + ATP + UTP → CTP + ADP + 2 H+ + Phosphate | cytosol_0 | 6.3.4.2 | - | -
ATP:CMP phosphotransferase | H+ + ATP + CMP → CDP + ADP | cytosol_0 | 2.7.4.14, 2.7.4.25 | - | -
2'-Deoxycytidine diphosphate:oxidized-thioredoxin 2'-oxidoreductase | CDP + trdrd → trdox + H2O + dCDP | cytosol_0 | 1.17.4.1 | - | -
ATP:dCDP phosphotransferase | ATP + dCDP → ADP + dCTP | cytosol_0 | 2.7.4.6 | - | -
ATP:CDP phosphotransferase | CDP + ATP → CTP + ADP | cytosol_0 | 2.7.4.6 | - | -
2'-Deoxyuridine 5'-diphosphate:oxidized-thioredoxin 2'-oxidoreductase | UDP + trdrd → H2O + trdox + dUDP | cytosol_0 | 1.17.4.1 | - | -
ATP:dUMP phosphotransferase | dUDP + ADP → H+ + ATP + dUMP | cytosol_0 | 2.7.4.4, 2.7.4.9 | - | -
5,10-Methylenetetrahydrofolate:dUMP C-methyltransferase | dUMP + 5-10-Methylenetetrahydrofolate → Dihydrofolate + dTMP | cytosol_0 | 2.1.1.45 | - | -
ATP:dTMP phosphotransferase | H+ + ATP + dTMP → ADP + dTDP | cytosol_0 | 2.7.4.12, 2.7.4.13, 2.7.4.9 | - | -
ATP:dTDP phosphotransferase | dTDP + ATP → TTP + ADP | cytosol_0 | 2.7.4.6 | - | -